Fructose and mannose metabolism in Salmonella enterica subsp enterica serovar Enteritidis str CDC 2010K 0895
Subsystem of AGORA2 Salmonella enterica subsp enterica serovar Enteritidis str CDC 2010K 0895, a genome-scale metabolic model of Salmonella enterica subsp enterica serovar Enteritidis str CDC 2010K 0895, version 2.01. It holds 19 reactions and 20 genes.

- D-Fructose 1-phosphate ⇌ Dihydroxyacetone phosphate + D-Glyceraldehyde in the cytosol. D-Fructose 1-Phosphate D-Glyceraldehyde-3-Phosphate-Lyase (EC 4.1.2.13), encoded by SEEE0895_RS35825.
- L-Fuculose 1-phosphate ⇌ Dihydroxyacetone phosphate + (S)-lactaldehyde in the cytosol. L-fuculose 1-phosphate aldolase (EC 4.1.2.17), encoded by SEEE0895_RS35355.
- L-Rhamnulose 1-phosphate ⇌ Dihydroxyacetone phosphate + (S)-lactaldehyde in the cytosol. Rhamnulose-1-phosphate aldolase (EC 4.1.2.19), encoded by SEEE0895_RS39875.
- L-fucose ⇌ L-fuculose in the cytosol. L-fucose isomerase (EC 5.3.1.25), encoded by SEEE0895_RS35365.
- ATP + L-fuculose → ADP + L-Fuculose 1-phosphate + H+ in the cytosol. L-fuculokinase (EC 2.7.1.51), encoded by SEEE0895_RS35370.
- ATP + D-Mannose → ADP + H+ + D-Mannose 6-phosphate in the cytosol. Hexokinase (D-Mannose:ATP) (EC 2.7.1.1, 2.7.1.7), no gene assigned.
- D-Mannose 6-phosphate ⇌ D-Fructose 6-phosphate in the cytosol. Mannose-6-Phosphate Isomerase (EC 5.3.1.8), encoded by SEEE0895_RS44750 or SEEE0895_RS38545 or SEEE0895_RS39745 or SEEE0895_RS38655.
- D-Mannitol 1-phosphate + NAD+ ⇌ D-Fructose 6-phosphate + H+ + NADH in the cytosol. mannitol-1-phosphate 5-dehydrogenase (EC 1.1.1.17), encoded by SEEE0895_RS33925.
- NAD+ + D-Sorbitol 6-phosphate ⇌ D-Fructose 6-phosphate + H+ + NADH in the cytosol. sorbitol-6-phosphate dehydrogenase (EC 1.1.1.140), encoded by SEEE0895_RS34650.
- D-Mannose 1-phosphate ⇌ D-Mannose 6-phosphate in the cytosol. Phosphomannomutase (EC 5.4.2.8), encoded by SEEE0895_RS38660 or SEEE0895_RS38550.
- GDP + H+ + D-Mannose 1-phosphate → GDP-alpha-D-mannose(2-) + phosphate in the cytosol. Mannose-1-Phosphate Guanylyltransferase (GDP) (EC 2.7.7.22), encoded by SEEE0895_RS38655 or SEEE0895_RS38545.
- GDP-alpha-D-mannose(2-) → GDP-4-dehydro-6-deoxy-alpha-D-mannose(2-) + H2O in the cytosol. GDP-D-Mannose Dehydratase (EC 4.2.1.47), encoded by SEEE0895_RS38525.
- GDP-4-dehydro-6-deoxy-alpha-D-mannose(2-) + H+ + NADPH → GDP-L-fucose(2-) + NADP+ in the cytosol. GDP-L-Fucose Synthase (EC 1.1.1.271), encoded by SEEE0895_RS38530.
- H2O + mannotriose (beta-1,4) ⇌ D-Galactose + Melibiose in the cytosol. Alpha-galactosidase (EC 3.2.1.22), encoded by SEEE0895_RS28955.
- L-Rhamnose ⇌ L-Rhamnulose in the cytosol. L-rhamnose isomerase (EC 5.3.1.14), encoded by SEEE0895_RS39870.
- ATP + L-Rhamnulose → ADP + H+ + L-Rhamnulose 1-phosphate in the cytosol. rhamnulokinase (EC 2.7.1.5), encoded by SEEE0895_RS39865.
- NAD+ + D-glucitol → D-Fructose + H+ + NADH in the cytosol. D-Sorbitol Dehydrogenase (D-Fructose Producing) (EC 1.1.1.14, 1.1.1.15), no gene assigned.
- ATP + D-Fructose → ADP + D-Fructose 6-phosphate + H+ in the cytosol. Hexokinase (D-Fructose:ATP) (EC 2.7.1.1, 2.7.1.4), encoded by SEEE0895_RS39765.
- D-glucose ⇌ D-Fructose in the cytosol. xylose isomerase (EC 5.3.1.5), encoded by SEEE0895_RS33800.

Genes: SEEE0895_RS35825, SEEE0895_RS35365, SEEE0895_RS35370, SEEE0895_RS35355, SEEE0895_RS38530, SEEE0895_RS38525, SEEE0895_RS39765, SEEE0895_RS33925, SEEE0895_RS38655, SEEE0895_RS38545, SEEE0895_RS44750, SEEE0895_RS39745, SEEE0895_RS28955, SEEE0895_RS38660, SEEE0895_RS38550, SEEE0895_RS39870, SEEE0895_RS39865, SEEE0895_RS39875, SEEE0895_RS34650, SEEE0895_RS33800